One subsystem of Path2Models BMID000000142731, a genome-scale metabolic model of Helicobacter pylori (strain India7): 27 reactions and 17 genes.
The model assigns no subsystems; reactions are grouped by the KEGG pathway of their KEGG reaction, so a group may be only a fragment of its pathway. Arrows are two-way because the pipeline did not curate directions.

- H2O + D-glyceraldehyde 3-phosphate + L-tryptophan zwitterion <=> L-serine + (1S,2R)-1-C-(indol-3-yl)glycerol 3-phosphate(2-) in the intracellular. L-serine hydro-lyase [adding 1-C-(indol-3-yl)glycerol 3-phosphate; L-tryptophan and glyceraldehyde-3-phosphate-forming] (EC 4.2.1.20), encoded by HPIN_06735 or HPIN_06740.
- indole + D-glyceraldehyde 3-phosphate <=> (1S,2R)-1-C-(indol-3-yl)glycerol 3-phosphate(2-) in the intracellular. (1S,2R)-1-C-(indol-3-yl)glycerol 3-phosphate D-glyceraldehyde-3-phosphate-lyase (EC 4.1.2.8, 4.2.1.20), encoded by HPIN_06735.
- H(+) + 1-(2-carboxylatophenylamino)-1-deoxy-D-ribulose 5-phosphate(3-) <=> CO(2) + H2O + (1S,2R)-1-C-(indol-3-yl)glycerol 3-phosphate(2-) in the intracellular. 1-(2-Carboxyphenylamino)-1-deoxy-D-ribulose-5-phosphate carboxy-lyase(cyclizing) (EC 4.1.1.48), encoded by HPIN_01250 or HPIN_06745.
- prephenate + NAD(+) <=> NADH(2-) + CO(2) + 3-(4-hydroxyphenyl)pyruvate in the intracellular. Prephenate:NAD+ oxidoreductase(decarboxylating) (EC 1.3.1.12, 1.3.1.43, 1.3.1.52), encoded by HPIN_07250.
- 2-oxoglutarate + L-tyrosine zwitterion <=> 3-(4-hydroxyphenyl)pyruvate + L-glutamate in the intracellular. L-tyrosine:2-oxoglutarate aminotransferase (EC 2.6.1.1, 2.6.1.5, 2.6.1.57, 2.6.1.9), encoded by HPIN_03280.
- CO(2) + 3-(4-hydroxyphenyl)pyruvate + NADPH <=> NADP(+) + prephenate in the intracellular. Prephenate:NADP+ oxidoreductase(decarboxylating) (EC 1.3.1.13, 1.3.1.43), encoded by HPIN_07250.
- H(+) + NADPH + 3-Dehydroshikimate <=> NADP(+) + shikimate in the intracellular. Shikimate:NADP+ 3-oxidoreductase (EC 1.1.1.25, 1.1.1.282), encoded by HPIN_06600.
- H(+) + 3-phosphoshikimate + ADP <=> ATP + shikimate in the intracellular. ATP:shikimate 3-phosphotransferase (EC 2.7.1.71), encoded by HPIN_00765.
- 3-Dehydroshikimate + pyrroloquinoline quinol(3-) <=> pyrroloquinoline quinone + shikimate in the intracellular. Shikimate:pyrroloquinoline-quinone 3-oxidoreductase (EC 1.1.5.8, 1.1.99.25), encoded by HPIN_06600.
- H(+) + NADH(2-) + 3-Dehydroshikimate <=> shikimate + NAD(+) in the intracellular. shikimate:NAD+ 3-oxidoreductase (EC 1.1.1.-, 1.1.1.25, 1.1.1.282), encoded by HPIN_06600.
- H2O + NAD(+) + L-phenylalanine <=> H(+) + NADH(2-) + NH4(+) + keto-phenylpyruvate in the intracellular. L-phenylalanine:NAD+ oxidoreductase (deaminating) (EC 1.4.1.20, 1.4.1.9), encoded by HPIN_03280.
- H(+) + anthranilate + H2O + pyruvate <=> NH4(+) + chorismate(2-) in the intracellular. chorismate pyruvate-lyase (amino-accepting; anthranilate-forming) (EC 4.1.3.27), encoded by HPIN_06755 or HPIN_06760.
- chorismate(2-) + phosphate <=> 5-O-(1-carboxylatovinyl)-3-phosphonatoshikimate in the intracellular. 5-O-(1-Carboxyvinyl)-3-phosphoshikimate phosphate-lyase (chorismate-forming) (EC 4.2.3.5), encoded by HPIN_03325.
- 3-phosphoshikimate + phosphoenolpyruvate <=> 5-O-(1-carboxylatovinyl)-3-phosphonatoshikimate + phosphate in the intracellular. Phosphoenolpyruvate:3-phosphoshikimate 5-O-(1-carboxyvinyl)-transferase (EC 2.5.1.19), encoded by HPIN_05190.
- H(+) + anthranilate + pyruvate + L-glutamate <=> chorismate(2-) + L-glutamine zwitterion in the intracellular. Chorismate pyruvate-lyase (amino-accepting) (EC 4.1.3.27), encoded by HPIN_06755 or HPIN_06760.
- chorismate(2-) <=> prephenate in the intracellular. Chorismate pyruvatemutase (EC 5.4.99.5), encoded by HPIN_01325.
- H2O + dioxygen + L-phenylalanine <=> NH4(+) + keto-phenylpyruvate + hydrogen peroxide in the intracellular. L-Phenylalanine:oxygen oxidoreductase (deaminating) (EC 1.4.3.2), encoded by HPIN_03280.
- H(+) + H2O + dioxygen + L-tyrosine zwitterion <=> H(+) + NH4(+) + 3-(4-hydroxyphenyl)pyruvate + hydrogen peroxide in the intracellular. L-Tyrosine:oxygen oxidoreductase (deaminating) (EC 1.4.3.2), encoded by HPIN_03280.
- pyruvate + L-tyrosine zwitterion <=> 3-(4-hydroxyphenyl)pyruvate + L-alanine zwitterion in the intracellular. L-tyrosine:pyruvate aminotransferase (EC 2.6.1.58), encoded by HPIN_03280.
- pyruvate + L-phenylalanine <=> keto-phenylpyruvate + L-alanine zwitterion in the intracellular. L-phenylalanine:pyruvate aminotransferase (EC 2.6.1.58), encoded by HPIN_03280.
- 2-oxoglutarate + L-phenylalanine <=> keto-phenylpyruvate + L-glutamate in the intracellular. L-Phenylalanine:2-oxoglutarate aminotransferase (EC 2.6.1.1, 2.6.1.24, 2.6.1.42, 2.6.1.5, 2.6.1.57, 2.6.1.58, 2.6.1.60, 2.6.1.7, 2.6.1.9), encoded by HPIN_03280.
- H2O + L-tryptophan zwitterion <=> indole + L-serine in the intracellular. L-serine hydro-lyase (adding indole; L-tryptophan-forming) (EC 4.2.1.122, 4.2.1.20), encoded by HPIN_06740 or HPIN_06735.
- H2O + D-erythrose 4-phosphate(2-) + phosphoenolpyruvate <=> 7-phospho-2-dehydro-3-deoxy-D-arabino-heptonate + phosphate in the intracellular. Phosphoenolpyruvate:D-erythrose-4-phosphate C-(1-carboxyvinyl)transferase (phosphate hydrolysing, 2-carboxy-2-oxoethyl-forming) (EC 2.5.1.54, 4.1.2.15), encoded by HPIN_00640.
- (-)-3-dehydroquinate + phosphate <=> 7-phospho-2-dehydro-3-deoxy-D-arabino-heptonate in the intracellular. 2-Dehydro-3-deoxy-D-arabino-heptonate 7-phosphate phosphate-lyase (cyclyzing) (EC 4.2.3.4, 4.6.1.3), encoded by HPIN_01285.
- anthranilate + 5-phosphoribosyl diphosphate <=> diphosphate(3-) + N-(5-phosphonato-beta-D-ribosyl)anthranilate in the intracellular. N-(5-Phospho-D-ribosyl)anthranilate:pyrophosphate phosphoribosyl-transferase (EC 2.4.2.18), encoded by HPIN_06750.
- N-(5-phosphonato-beta-D-ribosyl)anthranilate <=> 1-(2-carboxylatophenylamino)-1-deoxy-D-ribulose 5-phosphate(3-) in the intracellular. N-(5-Phospho-beta-D-ribosyl)anthranilate ketol-isomerase (EC 5.3.1.24), encoded by HPIN_06745.
- H2O + 3-Dehydroshikimate <=> (-)-3-dehydroquinate in the intracellular. 3-Dehydroquinate hydro-lyase (EC 4.2.1.10), encoded by HPIN_01910.

Subsystem: Phenylalanine, tyrosine and tryptophan biosynthesis